C_beijerinckii_13821 (DriesClose/Validation-PaRMMoSaHN): methyl ketone biosynthesis (engineered)
Organism: an organism or community that the file does not name
41 reactions and 4 genes.

reaction | equation | compartment | EC | gene rule | PMID
rxn01451_c0: (S)-3-Hydroxybutanoyl-CoA:NAD+ oxidoreductase | NAD + (S)-3-Hydroxybutyryl-CoA ⇌ H+ + NADH + Acetoacetyl-CoA | cytosol | 1.1.1.35 | EGBHEG_23535 | -
rxn02181_c0: 3-Hydroxypropionyl-CoA hydro-lyase | 3-Hydroxypropanoyl-CoA ⇌ H2O + Acrylyl-CoA | cytosol | 4.2.1.116 | EGBHEG_23555 | -
rxn02888_c0: 3-Hydroxyisopentyl-CoA hydro-lyase | 3-Hydroxyisovaleryl-CoA ⇌ H2O + H+ + Dimethylacryloyl-CoA | cytosol | 4.2.1.17 | EGBHEG_23555 | -
rxn02911_c0: (S)-3-Hydroxydodecanoyl-CoA hydro-lyase | (S)-3-Hydroxydodecanoyl-CoA ⇌ H2O + (2E)-Dodecenoyl-CoA | cytosol | 4.2.1.74 | EGBHEG_23555 | -
rxn02934_c0: (2S,3S)-3-Hydroxy-2-methylbutanoyl-CoA hydro-liase | 2-methyl-3-hydroxy-butyryl-CoA ⇌ H2O + Tiglyl-CoA | cytosol | 4.2.1.17 | EGBHEG_23555 | -
rxn13450_c0: Enoyl-CoA-hydratase-1 | H2O + H+ + Tiglyl-CoA ⇌ 3-Hydroxy-2-methyl-butyryl-CoA | cytosol | 4.2.1.17 | EGBHEG_23555 | -
rxn02949_c0: (S)-3-Hydroxyisobutyryl-CoA hydro-lyase | H2O + Methacrylyl-CoA ⇌ (S)-3-Hydroxyisobutyryl-CoA | cytosol | 4.2.1.17 | EGBHEG_23555 | -
rxn03239_c0: (S)-3-Hydroxyhexadecanoyl-CoA:NAD+ oxidoreductase | NAD + (S)-3-Hydroxyhexadecanoyl-CoA ⇌ H+ + NADH + 3-Oxopalmitoyl-CoA | cytosol | 1.1.1.35 | EGBHEG_18890 or EGBHEG_23535 | -
rxn03240_c0: (S)-3-Hydroxyhexadecanoyl-CoA hydro-lyase | (S)-3-Hydroxyhexadecanoyl-CoA ⇌ H2O + (2E)-Hexadecenoyl-CoA | cytosol | 4.2.1.74 | EGBHEG_23555 | -
rxn03242_c0: (S)-3-Hydroxydodecanoyl-CoA:NAD+ oxidoreductase | NAD + (S)-3-Hydroxydodecanoyl-CoA ⇌ H+ + NADH + 3-Oxododecanoyl-CoA | cytosol | 1.1.1.35 | EGBHEG_18890 or EGBHEG_23535 | -
rxn03244_c0: (S)-Hydroxydecanoyl-CoA:NAD+ oxidoreductase | NAD + (S)-Hydroxydecanoyl-CoA ⇌ H+ + NADH + 3-Oxodecanoyl-CoA | cytosol | 1.1.1.35 | EGBHEG_18890 or EGBHEG_23535 | -
rxn03245_c0: (S)-Hydroxydecanoyl-CoA hydro-lyase | (S)-Hydroxydecanoyl-CoA ⇌ H2O + (2E)-Decenoyl-CoA | cytosol | 4.2.1.74 | EGBHEG_23555 | -
rxn03246_c0: (S)-Hydroxyoctanoyl-CoA:NAD+ oxidoreductase | NAD + (S)-Hydroxyoctanoyl-CoA ⇌ H+ + NADH + 3-Oxooctanoyl-CoA | cytosol | 1.1.1.35 | EGBHEG_18890 or EGBHEG_23535 | -
rxn03247_c0: (S)-Hydroxyoctanoyl-CoA hydro-lyase | (S)-Hydroxyoctanoyl-CoA ⇌ H2O + (2E)-Octenoyl-CoA | cytosol | 4.2.1.74 | EGBHEG_23555 | -
rxn03249_c0: (S)-Hydroxyhexanoyl-CoA:NAD+ oxidoreductase | NAD + (S)-Hydroxyhexanoyl-CoA ⇌ H+ + NADH + 3-Oxohexanoyl-CoA | cytosol | 1.1.1.35 | EGBHEG_18890 or EGBHEG_23535 | -
rxn03250_c0: (S)-Hydroxyhexanoyl-CoA hydro-lyase | (S)-Hydroxyhexanoyl-CoA ⇌ H2O + (2E)-Hexenoyl-CoA | cytosol | 4.2.1.74 | EGBHEG_23555 | -
rxn03287_c0: 3alpha,7alpha,24-trihydroxy-5beta-cholestanoyl-CoA:NAD+ oxidoreductase | NAD + 3alpha,7alpha,24-Trihydroxy-5beta-cholestanoyl-CoA ⇌ H+ + NADH + 3alpha,7alpha-Dihydroxy-5beta-24-oxocholestanoyl-CoA | cytosol | 1.1.1.35 | EGBHEG_23535 | -
rxn03289_c0: 3alpha,7alpha,12alpha,24-tetrahydroxy-5beta-cholestanoyl-CoA:NAD+ oxidoreductase | NAD + 3alpha,7alpha,12alpha,24-Tetrahydroxy-5beta-cholestanoyl-CoA ⇌ H+ + NADH + 3alpha,7alpha,12alpha-Trihydroxy-5beta-24-oxocholestanoyl-CoA | cytosol | 1.1.1.35 | EGBHEG_23535 | -
rxn15495_c0: 3alpha,7alpha,12alpha,24-tetrahydroxy-5beta-cholestanoyl-CoA:NAD+ oxidoreductase | NAD + (24R,25R)-3alpha,7alpha,12alpha,24-Tetrahydroxy-5beta-cholestan-26- oyl-CoA ⇌ H+ + NADH + 3alpha,7alpha,12alpha-Trihydroxy-5beta-24-oxocholestanoyl-CoA | cytosol | 1.1.1.35 | EGBHEG_23535 | -
rxn03860_c0: (3S)-3-Hydroxyacyl-CoA:NAD+ oxidoreductase | NAD + (Hydroxymethylphenyl)succinyl-CoA ⇌ H+ + NADH + Benzoylsuccinyl-CoA | cytosol | 1.1.1.35 | EGBHEG_23535 | -
rxn04274_c0: cis-2-Methyl-5-isopropylhexa-2,5-dienoyl-CoA hydro-lyase | H2O + cis-2-Methyl-5-isopropylhexa-2,5-dienoyl-CoA ⇌ 3-Hydroxy-2,6-dimethyl-5-methylene-heptanoyl-CoA | cytosol | 4.2.1.17 | EGBHEG_23555 | -
rxn04275_c0: trans-2-Methyl-5-isopropylhexa-2,5-dienoyl-CoA hydro-lyase | H2O + trans-2-Methyl-5-isopropylhexa-2,5-dienoyl-CoA ⇌ 3-Hydroxy-2,6-dimethyl-5-methylene-heptanoyl-CoA | cytosol | 4.2.1.17 | EGBHEG_23555 | -
rxn04750_c0: (S)-3-hydroxyacyl-CoA:NAD+ oxidoreductase | H+ + NADH + 3-Oxoadipyl-CoA → NAD + (3S)-3-Hydroxyadipyl-CoA | cytosol | 1.1.1.35 | EGBHEG_23535 | -
rxn04751_c0: (3S)-3-hydroxyacyl-CoA hydro-lyase | H2O + 5-Carboxy-2-pentenoyl-CoA ⇌ H+ + (3S)-3-Hydroxyadipyl-CoA | cytosol | 4.2.1.17 | EGBHEG_23555 | -
rxn06037_c0: (3S)-3-Hydroxyacyl-CoA:NAD+ oxidoreductase | NAD + (S)-3-Hydroxyacyl-CoA ⇌ H+ + NADH + 3-Oxoacyl-CoA | cytosol | 1.1.1.35 | EGBHEG_18890 or EGBHEG_23535 | -
rxn06216_c0: (3S)-3-Hydroxyacyl-CoA hydro-lyase | (S)-3-Hydroxyacyl-CoA ⇌ H2O + trans-2-Enoyl-CoA | cytosol | 4.2.1.74 | EGBHEG_23555 | -
rxn06347_c0: (3R)-3-Hydroxyacyl-CoA hydro-lyase | (R)-3-Hydroxyacyl-CoA ⇌ H2O + cis-2,3-Dehydroacyl-CoA | cytosol | 4.2.1.17 | EGBHEG_23555 | -
rxn06777_c0: (S)-3-Hydroxytetradecanoyl-CoA:NAD+ oxidoreductase | H+ + NADH + 3-Oxotetradecanoyl-CoA → NAD + (S)-3-Hydroxytetradecanoyl-CoA | cytosol | 1.1.1.35 | EGBHEG_18890 or EGBHEG_23535 | -
rxn03241_c0: (S)-3-Hydroxytetradecanoyl-CoA hydro-lyase | (S)-3-Hydroxytetradecanoyl-CoA ⇌ H2O + (2E)-Tetradecenoyl-CoA | cytosol | 4.2.1.74 | EGBHEG_23555 | -
rxn07679_c0: rxn07679 | 3-Hydroxy-OPC8-CoA ⇌ H2O + trans-2-Enoyl-OPC8-CoA | cytosol | 4.2.1.74 | EGBHEG_23555 | -
rxn07680_c0: rxn07680 | NAD + 3-Hydroxy-OPC8-CoA ⇌ H+ + NADH + 3-Oxo-OPC8-CoA | cytosol | 1.1.1.35 | EGBHEG_18890 or EGBHEG_23535 | -
rxn07683_c0: rxn07683 | 3-Hydroxy-OPC6-CoA ⇌ H2O + trans-2-Enoyl-OPC6-CoA | cytosol | 4.2.1.74 | EGBHEG_23555 | -
rxn07684_c0: rxn07684 | NAD + 3-Hydroxy-OPC6-CoA ⇌ H+ + NADH + 3-Oxo-OPC6-CoA | cytosol | 1.1.1.35 | EGBHEG_18890 or EGBHEG_23535 | -
rxn07687_c0: rxn07687 | 3-Hydroxy-OPC4-CoA ⇌ H2O + trans-2-Enoyl-OPC4-CoA | cytosol | 4.2.1.74 | EGBHEG_23555 | -
rxn07688_c0: rxn07688 | NAD + 3-Hydroxy-OPC4-CoA ⇌ H+ + NADH + 3-Oxo-OPC4-CoA | cytosol | 1.1.1.35 | EGBHEG_18890 or EGBHEG_23535 | -
rxn07882_c0: 3-hydroxy-5-methylhex-4-enoyl-CoA hydro-lyase | H2O + (2E)-5-Methylhexa-2,4-dienoyl-CoA ⇌ 3-Hydroxy-5-methylhex-4-enoyl-CoA | cytosol | 4.2.1.17 | EGBHEG_23555 | -
rxn07883_c0: 3-hydroxy-5-methylhex-4-enoyl-CoA:NAD+ oxidoreductase | NAD + 3-Hydroxy-5-methylhex-4-enoyl-CoA ⇌ H+ + NADH + 5-Methyl-3-oxo-4-hexenoyl-CoA | cytosol | 1.1.1.35 | EGBHEG_23535 | -
rxn08413_c0: 3-hydroxyacyl-CoA dehydratase (3-hydroxyoctadecanoyl-CoA) | (S)-3-Hydroxyoctadecanoyl-CoA ⇌ H2O + (2E)-Octadecenoyl-CoA | cytosol | 4.2.1.17 | EGBHEG_23555 | -
rxn08700_c0: 3-hydroxyacyl-CoA dehydrogenase (3-oxooctadecanoyl-CoA) | NAD + (S)-3-Hydroxyoctadecanoyl-CoA → H+ + NADH + 3-Oxostearoyl-CoA | cytosol | 1.1.1.35 | EGBHEG_23535 | -
rxn11152_c0: Enoyl-CoA hydratase | H2O + H+ + Methacrylyl-CoA ⇌ 3-Hydroxyisobutyryl-CoA | cytosol | 4.2.1.17 | EGBHEG_23555 | -
rxn15510_c0: 3-Hydroxy-2-methylpropanoate:NAD+ oxidoreductase | NAD + (2R)-3-hydroxy-2-methylpropanoate ⇌ H+ + NADH + (2S)-2-methyl-3-oxopropanoate | cytosol | 1.1.1.35 | EGBHEG_20250 or EGBHEG_23535 | -

Genes: EGBHEG_23535, EGBHEG_23555, EGBHEG_18890, EGBHEG_20250